246787.0 (lanl/friendlyNets): One carbon pool by folate
Organism: Bacteroides cellulosilyticus
10 reactions and 12 genes.
The model file names no subsystems; reactions are grouped by the subsystem or pathway that their identifiers have in BiGG, VMH, KEGG or MetaCyc, so a group may be only a fragment of its pathway.

- NADP + 5-Methyltetrahydrofolate <-> NADPH + 5-10-Methylenetetrahydrofolate + H+ in the cytosol. 5-methyltetrahydrofolate:NADP+ oxidoreductase (EC 1.5.1.20), encoded by QUT88216.1.
- NADP + 5-10-Methylenetetrahydrofolate <-> 5-10-Methenyltetrahydrofolate + NADPH in the cytosol. 5,10-methylenetetrahydrofolate:NADP+ oxidoreductase (EC 1.5.1.5), encoded by QUT92273.1.
- H2O + 5-10-Methenyltetrahydrofolate <-> H+ + 10-Formyltetrahydrofolate in the cytosol. 5,10-Methenyltetrahydrofolate 5-hydrolase(decyclizing) (EC 3.5.4.9), encoded by QUT92273.1.
- NH3 + 5-10-Methenyltetrahydrofolate -> 5-Formiminotetrahydrofolate + 2 H+ in the cytosol. 5-Formiminotetrahydrofolate ammonia-lyase (cyclizing) (EC 4.3.1.4), encoded by QUT88334.1.
- N-Formyl-GAR + 2 H+ + Tetrahydrofolate <-> GAR + H2O + 5-10-Methenyltetrahydrofolate in the cytosol. rxn03005 (EC 2.1.2.2), encoded by QUT89238.1.
- H2O + 5-10-Methenyltetrahydrofolate <-> H+ + 5-Formyltetrahydrofolate in the cytosol. S-Aminomethyldihydrolipoylprotein:(6S)-tetrahydrofolate aminomethyltransferase (ammonia-forming) (EC 2.1.2.10), encoded by QUT91358.1.
- 5-Formyltetrahydrofolate + ATP -> ADP + Phosphate + 5-10-Methenyltetrahydrofolate in the cytosol. 5-Formyltetrahydrofolate cyclo-ligase (ADP-forming) (EC 6.3.3.2), encoded by QUT93001.1.
- ATP + Formate + Tetrahydrofolate -> ADP + Phosphate + 10-Formyltetrahydrofolate in the cytosol. Formate:tetrahydrofolate ligase (ADP-forming) (EC 6.3.4.3), encoded by QUT91355.1.
- NADP + Tetrahydrofolate <-> NADPH + H+ + Dihydrofolate in the cytosol. 5,6,7,8-Tetrahydrofolate:NADP+ oxidoreductase (EC 1.5.1.3), encoded by QUT92330.1 or QUT90986.1 or QUT90658.1 or QUT91444.1 or QUT90106.1.
- Dihydrofolate + NADP <-> Folate + NADPH + H+ in the cytosol. Dihydrofolate:NADP+ oxidoreductase (EC 1.5.1.3), encoded by QUT92330.1 or QUT90986.1 or QUT90658.1 or QUT91444.1 or QUT90106.1.

Genes: QUT88216.1, QUT92273.1, QUT88334.1, QUT93001.1, QUT91355.1, QUT89238.1, QUT91358.1, QUT92330.1, QUT90986.1, QUT90658.1, QUT91444.1, QUT90106.1